AGORA2 Enterococcus faecalis R712: Nucleotide interconversion
Organism: Enterococcus faecalis R712
74 reactions and 56 genes.

1. 2,3-Cyclic UMP 3-nucleotidohydrolase, EC 3.1.4.16
   2,3-cyclic UMP(1-) + H2O => 3-UMP(2-) + H+  (cytosol)
   Genes: HMPREF9377_RS04430 or WP_002368302.1 or HMPREF9377_RS03770
   MetaNetX MNXR34

2. 2,3-Cyclic CMP 3-nucleotidohydrolase, EC 3.1.4.16
   2,3-Cyclic CMP + H2O => 3-cmp + H+  (cytosol)
   Genes: HMPREF9377_RS04430 or WP_002368302.1 or HMPREF9377_RS03770
   MetaNetX MNXR35

3. 2,3-Cyclic AMP 3-nucleotidohydrolase, EC 3.1.4.16
   2,3-Cyclic AMP + H2O => 3-AMP(2-) + H+  (cytosol)
   Genes: HMPREF9377_RS04430 or WP_002368302.1 or HMPREF9377_RS03770
   MetaNetX MNXR36

4. 2,3-Cyclic GMP 3-nucleotidohydrolase, EC 3.1.4.16
   2,3-Cyclic GMP + H2O => 3-GMP + H+  (cytosol)
   Genes: WP_002368302.1 or HMPREF9377_RS04430 or HMPREF9377_RS03770
   MetaNetX MNXR37

5. Adenylate Kinase, EC 2.7.4.3
   AMP + ATP <=> 2 ADP  (cytosol)
   Genes: 699186.3.534_17.peg
   Rhea 12976; KEGG R00127; MetaNetX MNXR95450

6. Adentylate Kinase (GTP), EC 2.7.4.10, 2.7.4.4
   AMP + GTP <=> ADP + GDP  (cytosol)
   Genes: 699186.3.534_17.peg
   MetaNetX MNXR95452

7. Adenylate Cyclase, EC 4.6.1.1
   ATP => 3,5-cyclic AMP(1-) + Diphosphate  (cytosol)
   Genes: (WP_002368841.1 or HMPREF9377_RS12805) or (HMPREF9377_RS12805 or WP_002368841.1)
   Rhea 15392; KEGG R00089; MetaNetX MNXR95444

8. ADPribose Diphosphatase, EC 3.6.1.13
   ADPribose + H2O => AMP + 2 H+ + alpha-D-Ribose 5-phosphate  (cytosol)
   Genes: HMPREF9377_RS15240 or WP_002368827.1
   MetaNetX MNXR95480

9. 3, 5-Bisphosphate Nucleotidase, EC 3.1.3.7, 3.1.3.97
   H2O + adenosine 3,5-bismonophosphate(4-) => AMP + phosphate  (cytosol)
   Rhea 10043; KEGG R00188; MetaNetX MNXR96321

10. ATPcytidine 5-Phosphotransferase, EC 2.7.1.213, 2.7.1.48
   ATP + Cytidine => ADP + CMP + H+  (cytosol)
   Genes: HMPREF9377_RS14115 or WP_002355702.1
   Rhea 24677; KEGG R00513; MetaNetX MNXR97041

11. cytidine kinase (GTP), EC 2.7.1.213, 2.7.1.48
   Cytidine + GTP => CMP + GDP + H+  (cytosol)
   Genes: HMPREF9377_RS14115 or WP_002355702.1
   Rhea 28165; KEGG R00517; MetaNetX MNXR97042

12. Cytidylate Kinase (CMP), EC 2.7.4.14, 2.7.4.25
   ATP + CMP <=> ADP + CDP  (cytosol)
   Genes: HMPREF9377_RS07925 or WP_002357612.1
   Rhea 11603; KEGG R00512; MetaNetX MNXR97047

13. adenylate kinase (CTP)
   AMP + CTP <=> ADP + CDP  (cytosol)
   Genes: 699186.3.534_17.peg

14. Nucleoside-Diphosphate Kinase (ATP:CDP), EC 2.7.4.6
   ATP + CDP <=> ADP + CTP  (cytosol)
   Genes: HMPREF9377_RS05925 or WP_002381321.1
   Rhea 25240; KEGG R00570; MetaNetX MNXR101936

15. ribonucleoside-triphosphate reductase (CTP), EC 1.17.4.2
   CTP + Reduced thioredoxin => dCTP + H2O + Oxidized thioredoxin  (cytosol)
   Genes: HMPREF9377_RS15500
   KEGG R02022; MetaNetX MNXR104076

16. adenylate kinase (dCTP)
   AMP + dCTP <=> ADP + dCDP  (cytosol)
   Genes: 699186.3.534_17.peg

17. Cytidylate Kinase (dCMP), EC 2.7.4.13, 2.7.4.14, 2.7.4.25
   ATP + dCMP <=> ADP + dCDP  (cytosol)
   Genes: WP_002357612.1 or HMPREF9377_RS07925
   Rhea 25097; KEGG R01665; MetaNetX MNXR97053

18. Nucleoside-Diphosphate Kinase (ATP:dCDP), EC 2.7.4.6
   ATP + dCDP <=> ADP + dCTP  (cytosol)
   Genes: HMPREF9377_RS05925 or WP_002381321.1
   Rhea 27681; KEGG R02326; MetaNetX MNXR101939

19. Ribonucleoside-Diphosphate Reductase (CDP), EC 1.17.4.1
   CDP + Reduced thioredoxin => dCDP + H2O + Oxidized thioredoxin  (cytosol)
   Genes: (HMPREF9377_RS04540 or HMPREF9377_RS16605) and HMPREF9377_RS16595 and HMPREF9377_RS16600
   KEGG R02024; MetaNetX MNXR104064

20. Deoxyuridine Kinase (ATP:Deoxyuridine), EC 2.7.1.145, 2.7.1.21
   ATP + Deoxyuridine => ADP + dUMP + H+  (cytosol)
   Genes: HMPREF9377_RS13455 or WP_002356618.1
   Rhea 28209; KEGG R02099; MetaNetX MNXR97817

21. Thymidylate Synthase, EC 2.1.1.45
   dUMP + 5,10-Methylenetetrahydrofolate => 7,8-Dihydrofolate + dTMP  (cytosol)
   Genes: 699186.3.749_20.peg
   KEGG R02101; MetaNetX MNXR104889

22. DTMP Kinase, EC 2.7.4.12, 2.7.4.13, 2.7.4.9
   ATP + dTMP => ADP + dTDP  (cytosol)
   Genes: HMPREF9377_RS15550 or WP_002356366.1
   Rhea 13520; KEGG R02094; MetaNetX MNXR97804

23. adenylate kinase (dTTP)
   AMP + dTTP <=> ADP + dTDP  (cytosol)
   Genes: 699186.3.534_17.peg

24. Nucleoside-Diphosphate Kinase (ATP:dTDP), EC 2.7.4.6
   ATP + dTDP <=> ADP + dTTP  (cytosol)
   Genes: HMPREF9377_RS05925 or WP_002381321.1
   Rhea 27685; KEGG R02093; MetaNetX MNXR101937

25. ATP:dUMP Phosphotransferase, EC 3.2.1.18
   ATP + dUMP <=> ADP + dUDP  (cytosol)
   Genes: HMPREF9377_RS13265 or WP_002354915.1 or HMPREF9377_RS17865 or WP_002389817.1
   MetaNetX MNXR70065

26. adenylate kinase (dUTP)
   AMP + dUTP <=> ADP + dUDP  (cytosol)
   Genes: 699186.3.534_17.peg

27. Nucleoside-Diphosphate Kinase (ATP:dUDP), EC 2.7.4.6
   ATP + dUDP <=> ADP + dUTP  (cytosol)
   Genes: HMPREF9377_RS05925 or WP_002381321.1
   Rhea 28585; KEGG R02331; MetaNetX MNXR101938

28. Deoxyuridine Phosphorylase, EC 2.4.2.1, 2.4.2.2, 2.4.2.3, 2.4.2.4
   Deoxyuridine + phosphate <=> 2-Deoxy-D-ribose 1-phosphate + uracil  (cytosol)
   Genes: (HMPREF9377_RS16115 or HMPREF9377_RS16120) or (HMPREF9377_RS16170 or WP_002368572.1) or (WP_002356180.1 or WP_002359338.1)
   Rhea 22827; KEGG R02484; MetaNetX MNXR97818

29. Inosine hydrolase, EC 3.2.2.8
   H2O + Inosine => Hypoxanthine + D-ribose  (cytosol)
   Genes: HMPREF9377_RS05130 or WP_002368899.1
   MetaNetX MNXR69281

30. Nucleoside-Diphosphate Kinase (ATP:GDP), EC 2.7.4.6
   ATP + GDP <=> ADP + GTP  (cytosol)
   Genes: HMPREF9377_RS05925 or WP_002381321.1
   Rhea 27689; KEGG R00330; MetaNetX MNXR96119

31. Nucleoside-Diphosphate Kinase (ATP:DIDP), EC 2.7.4.6
   ATP + dIDP <=> ADP + dITP(4-)  (cytosol)
   Genes: WP_002381321.1
   Rhea 30942; KEGG R03530; MetaNetX MNXR101934

32. Nucleoside-Diphosphate Kinase (ATP:UDP), EC 2.7.4.6
   ATP + UDP <=> ADP + UTP  (cytosol)
   Genes: 699186.3.404_16.peg
   Rhea 25101; KEGG R00156; MetaNetX MNXR101935

33. CTP Synthase (NH3), EC 6.3.4.2
   ATP + Ammonium + UTP => ADP + CTP + 2 H+ + phosphate  (cytosol)
   Genes: HMPREF9377_RS09300
   Rhea 16600; KEGG R00571; MetaNetX MNXR96944

34. UTPcytidine 5-phosphotransferase, EC 2.7.1.48
   Cytidine + UTP => CMP + H+ + UDP  (cytosol)
   Genes: HMPREF9377_RS14115 or WP_002355702.1
   MetaNetX MNXR73672

35. ribonucleoside-triphosphate reductase (UTP), EC 1.17.4.2
   Reduced thioredoxin + UTP => dUTP + H2O + Oxidized thioredoxin  (cytosol)
   Genes: HMPREF9377_RS15500
   KEGG R02023; MetaNetX MNXR104079

36. Uridine triphosphate:AMP phosphotransferase, EC 2.7.4.10
   AMP + UTP <=> ADP + UDP  (cytosol)
   Genes: 699186.3.534_17.peg
   MetaNetX MNXR73615

37. ATP:nucleoside-phosphate phosphotransferase
   ATP + Nucleoside phosphate <=> ADP + Nucleoside diphosphate  (cytosol)
   Genes: HMPREF9377_RS17865 or WP_002354915.1 or HMPREF9377_RS13265 or WP_002389817.1

38. 5-Nucleotidase (AMP), EC 3.1.3.5
   AMP + H2O => Adenosine + phosphate  (cytosol)
   Genes: WP_002390746.1 or HMPREF9377_RS04430 or WP_002386325.1
   Rhea 29378; KEGG R00183; MetaNetX MNXR102037

39. Adenosine Kinase, EC 2.7.1.20, 2.7.1.74
   Adenosine + ATP => ADP + AMP + H+  (cytosol)
   Genes: HMPREF9377_RS11580 or WP_002390402.1
   Rhea 20827; KEGG R00185; MetaNetX MNXR95456

40. Purine-Nucleoside Phosphorylase (Adenosine), EC 2.4.2.1
   Adenosine + phosphate <=> Adenine + alpha-D-Ribose 1-phosphate  (cytosol)
   Genes: (HMPREF9377_RS16115 or HMPREF9377_RS16120) or (WP_002359338.1 or WP_002356180.1)
   Rhea 27645; KEGG R01561; MetaNetX MNXR103343

41. adenine deaminase, EC 3.5.4.2
   Adenine + H2O + H+ => Hypoxanthine + Ammonium  (cytosol)
   Genes: WP_002390123.1 or HMPREF9377_RS08920
   Rhea 23691; KEGG R01244; MetaNetX MNXR95443

42. Purine-Nucleoside Phosphorylase (Xanthosine), EC 2.4.2.-, 2.4.2.1
   phosphate + xanthosine <=> alpha-D-Ribose 1-phosphate + Xanthine  (cytosol)
   Genes: (HMPREF9377_RS16120 or HMPREF9377_RS16115) or (WP_002356180.1 or WP_002359338.1)
   Rhea 27641; KEGG R02297; MetaNetX MNXR103349

43. Ribonucleoside-Diphosphate Reductase (ADP), EC 1.17.4.1
   ADP + Reduced thioredoxin => dADP + H2O + Oxidized thioredoxin  (cytosol)
   Genes: HMPREF9377_RS16595 and (HMPREF9377_RS04540 or HMPREF9377_RS16605) and HMPREF9377_RS16600
   KEGG R02017; MetaNetX MNXR104060

44. adenylate kinase (dATP)
   AMP + dATP <=> ADP + dADP  (cytosol)
   Genes: 699186.3.534_17.peg

45. guanylate kinase (GMPdATP), EC 2.7.4.8
   dATP + GMP <=> dADP + GDP  (cytosol)
   Genes: HMPREF9377_RS13265 or HMPREF9377_RS17865 or WP_002354915.1 or WP_002389817.1
   MetaNetX MNXR69139

46. Nucleoside-Diphosphate Kinase (ATP:dADP), EC 2.7.4.6
   ATP + dADP <=> ADP + dATP  (cytosol)
   Genes: HMPREF9377_RS05925 or WP_002381321.1
   Rhea 27677; KEGG R01137; MetaNetX MNXR101940

47. ATP:AMP Phosphotransferase Ec:2.7.4.11
   ATP + dAMP(2-) <=> ADP + dADP  (cytosol)
   Genes: WP_002356223.1 or HMPREF9377_RS06645
   MetaNetX MNXR68634

48. Ribonucleoside-Diphosphate Reductase (GDP), EC 1.17.4.1
   GDP + Reduced thioredoxin => dGDP + H2O + Oxidized thioredoxin  (cytosol)
   Genes: HMPREF9377_RS16600 and HMPREF9377_RS16595 and (HMPREF9377_RS04540 or HMPREF9377_RS16605)
   KEGG R02019; MetaNetX MNXR104062

49. adenylate kinase (dGTP)
   AMP + dGTP <=> ADP + dGDP  (cytosol)
   Genes: 699186.3.534_17.peg

50. Deoxyguanylate Kinase (dGMP:ATP), EC 2.7.4.12, 2.7.4.13, 2.7.4.8
   ATP + dGMP <=> ADP + dGDP  (cytosol)
   Genes: (WP_002389817.1 or HMPREF9377_RS13265 or HMPREF9377_RS17865 or WP_002354915.1) or (HMPREF9377_RS13265 or HMPREF9377_RS17865 or WP_002354915.1 or WP_002389817.1)
   Rhea 12700; KEGG R02090; MetaNetX MNXR97320

51. Nucleoside-Diphosphate Kinase (ATP:dGDP), EC 2.7.4.6
   ATP + dGDP <=> ADP + dGTP  (cytosol)
   Genes: HMPREF9377_RS05925 or WP_002381321.1
   Rhea 27693; KEGG R01857; MetaNetX MNXR96118

52. Nucleoside triphosphate tripolyhydrolase, EC 3.1.5.1
   dGTP + H2O => Deoxyguanosine + triphosphate(5-)  (cytosol)
   Genes: WP_002369181.1
   MetaNetX MNXR69563

53. ATP:Deoxyguanosine 5-Phosphotransferase, EC 2.7.1.113
   ATP + Deoxyguanosine => ADP + dGMP + H+  (cytosol)
   Genes: ((HMPREF9377_RS17570 or WP_002355594.1) and HMPREF9377_RS17570) or HMPREF9377_RS17570
   MetaNetX MNXR1527

54. 5-Nucleotidase (dGMP), EC 3.1.3.5, 3.1.3.89
   dGMP + H2O => Deoxyguanosine + phosphate  (cytosol)
   Genes: WP_002390746.1 or HMPREF9377_RS04430 or WP_002386325.1
   Rhea 29382; KEGG R01968; MetaNetX MNXR102038

55. adenylate kinase (Inorganic triphosphate), EC 2.7.4.3
   AMP + triphosphate(5-) <=> ADP + Diphosphate  (cytosol)
   Genes: WP_002356223.1 or HMPREF9377_RS06645
   MetaNetX MNXR480

56. Ribonucleoside-Diphosphate Reductase (UDP), EC 1.17.4.1
   Reduced thioredoxin + UDP => dUDP + H2O + Oxidized thioredoxin  (cytosol)
   Genes: HMPREF9377_RS16600 and (HMPREF9377_RS16605 or HMPREF9377_RS04540) and HMPREF9377_RS16595
   KEGG R02018; MetaNetX MNXR104066

57. ribonucleoside-triphosphate reductase (ATP), EC 1.17.4.2
   ATP + Reduced thioredoxin => dATP + H2O + Oxidized thioredoxin  (cytosol)
   Genes: HMPREF9377_RS15500
   KEGG R02014; MetaNetX MNXR104070

58. ribonucleoside-triphosphate reductase (GTP), EC 1.17.4.2
   GTP + Reduced thioredoxin => dGTP + H2O + Oxidized thioredoxin  (cytosol)
   Genes: HMPREF9377_RS15500
   KEGG R02020; MetaNetX MNXR104073

59. Thymidine Kinase (ATP:Thymidine), EC 2.7.1.145, 2.7.1.21
   ATP + Thymidine => ADP + dTMP + H+  (cytosol)
   Genes: HMPREF9377_RS13455 or WP_002356618.1
   KEGG R01567; MetaNetX MNXR104885

60. UMP Kinase, EC 2.7.4.14, 2.7.4.22, 2.7.4.4
   ATP + UMP <=> ADP + UDP  (cytosol)
   Genes: (HMPREF9377_RS06645 or WP_002356223.1) or (WP_002389817.1 or HMPREF9377_RS17865 or WP_002354915.1 or HMPREF9377_RS13265)
   KEGG R00158; MetaNetX MNXR105118

61. Adenylosuccinate Synthase, EC 6.3.4.4
   L-aspartate + GTP + IMP => N6-(1,2-Dicarboxyethyl)-AMP + GDP + 2 H+ + phosphate  (cytosol)
   Genes: 699186.3.457.peg
   Rhea 15756; KEGG R01135; MetaNetX MNXR95495

62. ITPcytidine 5-phosphotransferase, EC 2.7.4.14
   Cytidine + ITP(3-) => CMP + H+ + IDP(3-)  (cytosol)
   Genes: HMPREF9377_RS07925 or WP_002357612.1
   MetaNetX MNXR73711

63. Nucleoside-Diphosphate Kinase (ATP:IDP), EC 2.7.4.6
   ATP + IDP(3-) <=> ADP + ITP(3-)  (cytosol)
   Genes: HMPREF9377_RS05925 or WP_002381321.1
   Rhea 30350; KEGG R00722; MetaNetX MNXR101941

64. Deoxyadenosine Deaminase, EC 3.5.4.4
   2-deoxyadenosine + H2O + H+ => Deoxyinosine + Ammonium  (cytosol)
   Genes: HMPREF9377_RS16180 or WP_002368573.1
   Rhea 28193; KEGG R02556; MetaNetX MNXR97076

65. Deoxyadenosine Kinase, EC 2.7.1.145, 2.7.1.74, 2.7.1.76
   ATP + 2-deoxyadenosine => ADP + dAMP(2-) + H+  (cytosol)
   Genes: (HMPREF9377_RS17570 or WP_002355594.1) and HMPREF9377_RS17570
   Rhea 23455; KEGG R02089; MetaNetX MNXR97079

66. 5-Nucleotidase (dAMP), EC 3.1.3.5, 3.1.3.89
   dAMP(2-) + H2O => 2-deoxyadenosine + phosphate  (cytosol)
   Genes: HMPREF9377_RS04430 or WP_002386325.1 or WP_002390746.1
   Rhea 29374; KEGG R02088; MetaNetX MNXR102036

67. Guanylate Kinase (GMP:ATP), EC 2.7.4.8
   ATP + GMP <=> ADP + GDP  (cytosol)
   Genes: (WP_002389817.1 or WP_002354915.1 or HMPREF9377_RS17865 or HMPREF9377_RS13265) or (WP_002389817.1 or HMPREF9377_RS17865 or WP_002354915.1 or HMPREF9377_RS13265)
   Rhea 20783; KEGG R00332; MetaNetX MNXR100144

68. GMP Reductase, EC 1.7.1.7
   GMP + 2 H+ + NADPH => IMP + NADP+ + Ammonium  (cytosol)
   Genes: 699186.3.1274.peg
   Rhea 17188; KEGG R01134; MetaNetX MNXR100382

69. IMP Dehydrogenase, EC 1.1.1.205
   H2O + IMP + NAD+ => H+ + NADH + Xanthosine 5-phosphate  (cytosol)
   Genes: 699186.3.2291_19.peg or 699186.3.267_19.peg
   Rhea 11711; KEGG R01130; MetaNetX MNXR100830

70. GMP Synthase, EC 6.3.5.2
   ATP + L-glutamine + H2O + Xanthosine 5-phosphate => AMP + L-glutamate + GMP + 2 H+ + Diphosphate  (cytosol)
   Genes: 699186.3.2328_17.peg
   Rhea 11683; KEGG R01231; MetaNetX MNXR100384

71. 5-Nucleotidase (GMP), EC 3.1.3.5
   GMP + H2O => Guanosine + phosphate  (cytosol)
   Genes: HMPREF9377_RS04430 or WP_002386325.1 or WP_002390746.1
   Rhea 27717; KEGG R01227; MetaNetX MNXR100381

72. Guanosine ribohydrolase, EC 3.2.2.1
   Guanosine + H2O => Guanine + D-ribose  (cytosol)
   Genes: WP_002368899.1 or HMPREF9377_RS05130
   MetaNetX MNXR69180

73. 5-Nucleotidase (XMP), EC 3.1.3.5
   H2O + Xanthosine 5-phosphate => phosphate + xanthosine  (cytosol)
   Genes: WP_002390746.1 or WP_002386325.1 or HMPREF9377_RS04430
   Rhea 28533; KEGG R02719; MetaNetX MNXR102029

74. Xanthosine hydrolase, EC 3.2.2.8
   H2O + xanthosine => D-ribose + Xanthine  (cytosol)
   Genes: WP_002368899.1 or HMPREF9377_RS05130
   MetaNetX MNXR70077